One subsystem of unknown_taxon_SEED_model (freiburgermsu/CommScores), a genome-scale metabolic model of an organism or community that the file does not name: 12 reactions and 31 genes.
The model file names no subsystems; reactions are grouped by the subsystem or pathway that their identifiers have in BiGG, VMH, KEGG or MetaCyc, so a group may be only a fragment of its pathway.

- NAD + D-Lactaldehyde <-> NADH + H+ + 2-Oxopropanal in the cytosol. Lactaldehyde NAD plus oxidoreductase (EC 1.1.1.21, 1.1.1.78, 1.1.1.79), encoded by (PP_S15_assembly.RAST.CDS.1777 or PP_S15_assembly.RAST.CDS.236 or PP_S15_assembly.RAST.CDS.236_mRNA) or PP_S15_assembly.RAST.CDS.1777.
- (R)-S-Lactoylglutathione <-> GSH + 2-Oxopropanal in the cytosol. S Lactoylglutathione methylglyoxal lyase isomerizing (EC 4.4.1.5), encoded by PP_S15_assembly.RAST.CDS.4807 or PP_S15_assembly.RAST.CDS.4807_mRNA.
- H2O + NAD + L-Lactaldehyde <-> NADH + 2 H+ + L-Lactate in the cytosol. (S)-lactaldehyde:NAD+ oxidoreductase (EC 1.2.1.-, 1.2.1.21, 1.2.1.22), encoded by PP_S15_assembly.RAST.CDS.1428 or PP_S15_assembly.RAST.CDS.1428_mRNA or PP_S15_assembly.RAST.CDS.481 or PP_S15_assembly.RAST.CDS.481_mRNA.
- 2 Cytochrome c3+ + L-Lactate -> Pyruvate + 2 H+ + 2 Cytochrome c2+ in the cytosol. (S)-Lactate:ferricytochrome-c 2-oxidoreductase (EC 1.1.2.3), encoded by PP_S15_assembly.RAST.CDS.5219 or PP_S15_assembly.RAST.CDS.632.
- H2O + ATP + Pyruvate -> Phosphate + AMP + Phosphoenolpyruvate + 3 H+ in the cytosol. ATP:pyruvate,water phosphotransferase (EC 2.7.9.2), encoded by PP_S15_assembly.RAST.CDS.4177 or PP_S15_assembly.RAST.CDS.4177_mRNA.
- Phosphate + Oxaloacetate + H+ <-> H2O + CO2 + Phosphoenolpyruvate in the cytosol. phosphate oxaloacetate carboxy lyase adding phosphatephosphoenolpyruvate forming (EC 4.1.1.31), encoded by PP_S15_assembly.RAST.CDS.2025 or PP_S15_assembly.RAST.CDS.2025_mRNA.
- NAD + D-Lactate <-> NADH + Pyruvate + H+ in the cytosol. Lactate NAD plus oxidoreductase (EC 1.1.1.28), encoded by PP_S15_assembly.RAST.CDS.2111 or PP_S15_assembly.RAST.CDS.2111_mRNA.
- H2O + (R)-S-Lactoylglutathione -> GSH + H+ + D-Lactate in the cytosol. S Lactoylglutathione hydrolase (EC 3.1.2.6), encoded by PP_S15_assembly.RAST.CDS.980 or PP_S15_assembly.RAST.CDS.980_mRNA.
- H2O + Acetyl-CoA + Glyoxalate -> CoA + H+ + L-Malate in the cytosol. acetyl CoA glyoxylate C acetyltransferase thioester hydrolysing carboxymethyl forming (EC 2.3.3.9, 4.1.3.2), encoded by PP_S15_assembly.RAST.CDS.3581 or PP_S15_assembly.RAST.CDS.3581_mRNA.
- FAD + H+ + L-Malate <-> Oxaloacetate + FADH2 in the cytosol. (S)-Malate:(acceptor) oxidoreductase (EC 1.1.5.4), encoded by PP_S15_assembly.RAST.CDS.2269 or PP_S15_assembly.RAST.CDS.2269_mRNA or PP_S15_assembly.RAST.CDS.4549 or PP_S15_assembly.RAST.CDS.4549_mRNA.
- Oxaloacetate + H+ -> CO2 + Pyruvate in the cytosol. oxaloacetate carboxy lyase pyruvate forming (EC 1.1.1.38, 1.1.1.40, 4.1.1.112), encoded by PP_S15_assembly.RAST.CDS.1906 or PP_S15_assembly.RAST.CDS.1906_mRNA or PP_S15_assembly.RAST.CDS.4082 or PP_S15_assembly.RAST.CDS.4082_mRNA.
- NADP + L-Malate -> NADPH + CO2 + Pyruvate in the cytosol. (S)-Malate:NADP+ oxidoreductase(oxaloacetate-decarboxylating) (EC 1.1.1.40), encoded by PP_S15_assembly.RAST.CDS.1252 or PP_S15_assembly.RAST.CDS.1252_mRNA.

Genes: PP_S15_assembly.RAST.CDS.2269, PP_S15_assembly.RAST.CDS.2269_mRNA, PP_S15_assembly.RAST.CDS.4549, PP_S15_assembly.RAST.CDS.4549_mRNA, PP_S15_assembly.RAST.CDS.4177, PP_S15_assembly.RAST.CDS.4177_mRNA, PP_S15_assembly.RAST.CDS.2025, PP_S15_assembly.RAST.CDS.2025_mRNA, PP_S15_assembly.RAST.CDS.1906, PP_S15_assembly.RAST.CDS.1906_mRNA, PP_S15_assembly.RAST.CDS.4082, PP_S15_assembly.RAST.CDS.4082_mRNA, PP_S15_assembly.RAST.CDS.2111, PP_S15_assembly.RAST.CDS.2111_mRNA, PP_S15_assembly.RAST.CDS.5219, PP_S15_assembly.RAST.CDS.632, PP_S15_assembly.RAST.CDS.1777, PP_S15_assembly.RAST.CDS.236, PP_S15_assembly.RAST.CDS.236_mRNA, PP_S15_assembly.RAST.CDS.1428, PP_S15_assembly.RAST.CDS.1428_mRNA, PP_S15_assembly.RAST.CDS.481, PP_S15_assembly.RAST.CDS.481_mRNA, PP_S15_assembly.RAST.CDS.1252, PP_S15_assembly.RAST.CDS.1252_mRNA, PP_S15_assembly.RAST.CDS.980, PP_S15_assembly.RAST.CDS.980_mRNA, PP_S15_assembly.RAST.CDS.3581, PP_S15_assembly.RAST.CDS.3581_mRNA, PP_S15_assembly.RAST.CDS.4807, PP_S15_assembly.RAST.CDS.4807_mRNA

Subsystem: Pyruvate metabolism